One subsystem of MOLT_4_Zielinski_2017_core (PhysiCelldFBA/dfba_sbml_models), a genome-scale metabolic model of Homo sapiens: 8 reactions and 6 genes.
The model file names no subsystems; reactions are grouped by the subsystem or pathway that their identifiers have in BiGG, VMH, KEGG or MetaCyc, so a group may be only a fragment of its pathway.

1. arginase (m), EC 3.5.3.1
   L-Arginine + H2O => Ornithine + Urea  (mitochondrion)
   Genes: ARG2

2. ornithine carbamoyltransferase, irreversible, EC 2.1.3.3
   Carbamoyl phosphate + Ornithine => L-Citrulline + H+ + Phosphate  (mitochondrion)
   Genes: OTC

3. ornithine transaminase reversible (m), EC 2.6.1.13
   2-Oxoglutarate + Ornithine <=> L-Glutamate + L-Glutamate 5-semialdehyde  (mitochondrion)
   Genes: OAT

4. glutamate 5-kinase (m), EC 2.7.2.11
   ATP + L-Glutamate => ADP + L-Glutamate 5-phosphate  (mitochondrion)
   Genes: ALDH18A1

5. glutamate-5-semialdehyde dehydrogenase (m), EC 1.2.1.41
   L-Glutamate 5-phosphate + H+ + NADPH => L-Glutamate 5-semialdehyde + NADP+ + Phosphate  (mitochondrion)
   Genes: ALDH18A1

6. Urea transport via diffusion
   Urea [cytosol] <=> Urea [mitochondrion]
   Genes: AQP9

7. glycine amidinotransferase (c), EC 2.1.4.1
   L-Arginine + Glycine <=> Guanidinoacetate + Ornithine  (cytosol)
   Genes: GATM

8. HCO3 equilibration reaction, EC 4.2.1.1
   CO2 + H2O <=> H+ + Bicarbonate  (mitochondrion)

Genes: ARG2, ALDH18A1, GATM, OTC, OAT, AQP9

Subsystem: Urea cycle/amino group metabolism